Cardiolipin Biosynthesis CL(22:6(4Z,7Z,10Z,13Z,16Z,19Z)/18:4(6Z,9Z,12Z,15Z)/18:1(9Z)/20:5(5Z,8Z,11Z,14Z,17Z)) (SMP0327608)

Organism: Mus musculus
Category: Metabolite Pathway / Metabolic

Reactions among these elements:
1. Dihydroxyacetone phosphate + NADH => Glycerol 3-phosphate + NAD; catalysed by Glycerol-3-phosphate dehydrogenase [NAD(+)], cytoplasmic (Gpd1)
2. Docosahexaenoyl-CoA + Glycerol 3-phosphate => Coenzyme A + LysoPA(22:6(4Z,7Z,10Z,13Z,16Z,19Z)/0:0); catalysed by Glycerol-3-phosphate acyltransferase (Gpam)

Proteins:
Glycerol-3-phosphate dehydrogenase [NAD(+)], cytoplasmic (Gpd1, P13707); Glycerol-3-phosphate dehydrogenase [NAD(+)], cytoplasmic (Gpd1, Q5DTS5); 1-Acyl-sn-glycerol-3-phosphate acyltransferase epsilon (Agpat5, Q9D1E8); 1-acyl-sn-glycerol-3-phosphate acyltransferase epsilon (Agpat5, Q8CGN6); Phosphatidate cytidylyltransferase 2 (Cds2, Q99L43); Phosphatidate cytidylyltransferase 2 (Cds2, Q6NSU1); CDP-diacylglycerol--glycerol-3-phosphate 3-phosphatidyltransferase, mitochondrial (Pgs1, Q8BHF7); CDP-diacylglycerol--glycerol-3-phosphate 3-phosphatidyltransferase, mitochondrial (Pgs1, Q8R4R7); Phosphatidylglycerophosphatase and protein-tyrosine phosphatase 1 (Ptpmt1, Q66GT5); Phosphatidylglycerophosphatase and protein-tyrosine phosphatase 1 (Ptpmt1, Q9D622); Glycerol-3-phosphate acyltransferase; Cardiolipin synthase

Genes in the diagram:
Gpam, Crls1

Metabolites:
CDP-DG(18:1(9Z)/20:5(5Z,8Z,11Z,14Z,17Z)); Coenzyme A; Cytidine monophosphate; Cytidine triphosphate; Dihydroxyacetone phosphate; Docosahexaenoyl-CoA; Glycerol 3-phosphate; Hydrogen Ion; LysoPA(22:6(4Z,7Z,10Z,13Z,16Z,19Z)/0:0); NAD; NADH; PA(22:6(4Z,7Z,10Z,13Z,16Z,19Z)/18:4(6Z,9Z,12Z,15Z)); PG(16:0/16:0); Phosphate; Pyrophosphate; Stearidonoyl-CoA; Water

Description:
Cardiolipin (CL) is an important component of the inner mitochondrial membrane where it constitutes about 20% of the total lipid composition. It is essential for the optimal function of numerous enzymes that are involved in mitochondrial energy metabolism (Wikipedia). Cardiolipin biosynthesis occurs mainly in the mitochondria, but there also exists an alternative synthesis route for CDP-diacylglycerol that takes place in the endoplasmic reticulum. This second route may supplement this pathway. All membrane-localized enzymes are coloured dark green in the image. First, dihydroxyacetone phosphate (or glycerone phosphate) from glycolysis is used by the cytosolic enzyme glycerol-3-phosphate dehydrogenase [NAD(+)] to synthesize sn-glycerol 3-phosphate. Second, the mitochondrial outer membrane enzyme glycerol-3-phosphate acyltransferase esterifies an acyl-group to the sn-1 position of sn-glycerol 3-phosphate to form 1-acyl-sn-glycerol 3-phosphate (lysophosphatidic acid or LPA). Third, the enzyme 1-acyl-sn-glycerol-3-phosphate acyltransferase converts LPA into phosphatidic acid (PA or 1,2-diacyl-sn-glycerol 3-phosphate) by esterifying an acyl-group to the sn-2 position of the glycerol backbone. PA is then transferred to the inner mitochondrial membrane to continue cardiolipin synthesis. Fourth, magnesium-dependent phosphatidate cytidylyltransferase catalyzes the conversion of PA into CDP-diacylglycerol. Fifth, CDP-diacylglycerol--glycerol-3-phosphate 3-phosphatidyltransferase synthesizes phosphatidylglycerophosphate (PGP). Sixth, phosphatidylglycerophosphatase and protein-tyrosine phosphatase dephosphorylates PGP to form phosphatidylglycerol (PG). Last, cardiolipin synthase catalyzes the synthesis of cardiolipin by transferring a phosphatidyl group from a second CDP-diacylglycerol to PG. It requires a divalent metal cation cofactor.

References:
PMID 3027100, PMID 3755721, PMID 3015943, PMID 1721057, PMID 16682971, PMID 16141072